Glutamate metabolism in an organism or community that the file does not name
Subsystem of ArabidopsisCoreModel (emilpaulitz/PCM), a genome-scale metabolic model of an organism or community that the file does not name. It holds 6 reactions and 10 genes.
The model file names no subsystems; reactions are grouped by the subsystem or pathway that their identifiers have in BiGG, VMH, KEGG or MetaCyc, so a group may be only a fragment of its pathway.

reaction | equation | compartment | EC | gene rule | PMID
glutamine synthetase | ATP + L-Glutamate + Ammonia -> ADP + Orthophosphate + L-Glutamine | chloroplast | 6.3.1.2 | slr0288 or slr1756 | -
glutamyl-tRNA(Gln) amidotransferase | H2O + ATP + L-Glutamine + L-Glutamyl-tRNA(Gln) -> H+ + ADP + Orthophosphate + L-Glutamate + Glutaminyl-tRNA | chloroplast | 6.3.5.7 | sll1435 and slr0033 and slr0877 | -
Glutamate Decarboxylase | H+ + L-Glutamate -> CO2 + 4-Aminobutanoate | chloroplast | 4.1.1.15 | sll1641 | -
glutamate dehydrogenase (NADP) | H2O + L-Glutamate + NADP+ <-> 2 H+ + 2-Oxoglutarate + NADPH + Ammonia | chloroplast | 1.4.1.4 | slr0710 | -
glutamate synthase (NADH2) | H+ + 2-Oxoglutarate + L-Glutamine + NADH -> NAD+ + 2 L-Glutamate | chloroplast | 1.4.1.14 | sll1027 and sll1502 | -
glutaminase | H2O + L-Glutamine -> H+ + L-Glutamate + Ammonia | chloroplast | 3.5.1.2 | slr2079 | -

Genes: slr0288, slr1756, sll1435, slr0033, slr0877, sll1641, slr0710, slr2079, sll1027, sll1502